glucosinolate biosynthesis from phenylalanine in Enterococcus faecalis
Subsystem of KB1 (AGStecher/OMM12-Resource), a genome-scale metabolic model of Enterococcus faecalis. It holds 7 reactions and 2 genes.

- H2O + L-Cysteine => H+ + Pyruvate + NH3 + H2S in the cytosol. L-Cysteine hydrogen-sulfide-lyase (deaminating; pyruvate-forming) (EC 4.4.1.1, 4.2.1.15), encoded by QQR12972_1 or QQR13350_1.
- H2O + L-Cystine <=> Pyruvate + NH3 + Thiocysteine in the cytosol. L-Cystine L-Cysteine-lyase (deaminating) (EC 4.4.1.1, 4.2.1.15), encoded by QQR12972_1 or QQR13350_1.
- H2O + Cystathionine => Pyruvate + NH3 + Homocysteine in the cytosol. Cystathionine L-homocysteine-lyase (deaminating) (EC 4.4.1.13, 4.4.1.6, 4.4.1.8), encoded by QQR12972_1 or QQR13350_1.
- H2O + Selenocystathionine => Pyruvate + NH3 + Selenohomocysteine in the cytosol. Selenocystathionine L-homocysteine-lyase (deaminating) (EC 4.4.1.13, 4.4.1.6, 4.4.1.8), encoded by QQR12972_1 or QQR13350_1.
- H2O + H+ + S-Alkyl-L-cysteine => Pyruvate + NH3 + Alkyl thiol in the cytosol. S-Alkyl-L-cysteine alkylthiol-lyase (deaminating) (EC 4.4.1.13, 4.4.1.6, 4.4.1.8), encoded by QQR12972_1 or QQR13350_1.
- H2O + H+ + S-Aryl-L-cysteine => Pyruvate + NH3 + RSH in the cytosol. RS-CH2-CH(NH3+)COO- thiol-lyase (deaminating) (EC 4.4.1.13, 4.4.1.6, 4.4.1.8), encoded by QQR12972_1 or QQR13350_1.
- H2O + (2R)-2-azaniumyl-4-{[(2R)-2-azaniumyl-2-carboxylatoethyl]sulfanyl}butanoate => Pyruvate + NH3 + Homocysteine in the cytosol. L-cystathionine L-homocysteine-lyase (deaminating; pyruvate-forming) (EC 4.4.1.13, 4.4.1.6, 4.4.1.8), encoded by QQR12972_1 or QQR13350_1.